Model Exported from COBRA Toolbox (WalhoutLab/eFPA): Terpenoid backbone biosynthesis
Organism: an organism or community that the file does not name
16 reactions and 17 genes.

- 2 H+ + 2 NADPH + Hydroxymethylglutaryl-CoA ⇌ CoA + 2 NADP+ + (R)-Mevalonate in the cytoplasm. RC02082 (EC 1.1.1.34), encoded by hmgr-1.
- ATP + (R)-Mevalonate → H+ + ADP + (R)-5-Phosphomevalonate in the cytoplasm. RC02245 (EC 2.7.1.36), encoded by mvk-1.
- ATP + (R)-5-Phosphomevalonate → ADP + (R)-5-Diphosphomevalonate in the cytoplasm. RC03245 (EC 2.7.4.2), encoded by F32D8.13.
- ATP + (R)-5-Diphosphomevalonate → CO2 + ADP + Phosphate + Isopentenyl diphosphate in the cytoplasm. RC01121 (EC 4.1.1.33), encoded by Y48B6A.13.
- Isopentenyl diphosphate ⇌ Dimethylallyl diphosphate in the cytoplasm. RC01123 (EC 5.3.3.2), encoded by idi-1.
- Isopentenyl diphosphate + Dimethylallyl diphosphate → Diphosphate + Geranyl diphosphate in the cytoplasm. RC01658 (EC 2.5.1.1), encoded by fdps-1.
- Isopentenyl diphosphate + Geranyl diphosphate → Diphosphate + Farnesyl diphosphate in the cytoplasm. RC02003 (EC 2.5.1.10), encoded by fdps-1.
- Farnesyl diphosphate + 6 Isopentenyl diphosphate → 6 Diphosphate + all-trans-Nonaprenyl diphosphate in the cytoplasm. RCC0185 (EC 2.5.1.91), encoded by coq-1.
- Farnesyl diphosphate + 19 Isopentenyl diphosphate → 19 Diphosphate + Dehydrodolichol diphosphate, n=18 in the cytoplasm. RC05556 (EC 2.5.1.87), encoded by T01G1.4.
- Farnesyl diphosphate + Isopentenyl diphosphate → Diphosphate + trans,trans,cis-Geranylgeranyl diphosphate in the cytoplasm. RC02061 (EC 2.5.1.29), encoded by coq-1 or fdps-1.
- Protein-cysteine + trans,trans,cis-Geranylgeranyl diphosphate ⇌ Diphosphate + S-geranylgeranyl protein in the cytoplasm. RCC0032 (EC 2.5.1.59, 2.5.1.60), encoded by Y48E1B.3 or (M57.2 and ggtb-1).
- H2O + S-geranylgeranyl protein → Protein C-terminal S-geranylgeranyl-L-cysteine + Peptide in the cytoplasm. RCC0033 (EC 3.4.24.84, 3.4.22.-), encoded by fce-1 or fce-2.
- Protein C-terminal S-geranylgeranyl-L-cysteine + S-Adenosyl-L-methionine → H+ + Protein C-terminal S-geranylgeranyl-L-cysteine methyl ester + S-Adenosyl-L-homocysteine in the cytoplasm. RCC0034 (EC 2.1.1.100), encoded by icmt-1 or M01E11.1.
- Protein-cysteine + Farnesyl diphosphate → Diphosphate + S-Farnesyl protein in the cytoplasm. RC09844 (EC 2.5.1.58), encoded by fntb-1 and fnta-1.
- H2O + S-Farnesyl protein → Peptide + Protein C-terminal S-farnesyl-L-cysteine in the cytoplasm. RC09845 (EC 3.4.24.84, 3.4.22.-), encoded by fce-1 or fce-2.
- Protein C-terminal S-farnesyl-L-cysteine + S-Adenosyl-L-methionine → H+ + Protein C-terminal S-farnesyl-L-cysteine methyl ester + S-Adenosyl-L-homocysteine in the cytoplasm. RC04496 (EC 2.1.1.100), encoded by icmt-1 or M01E11.1.